De Novo Triacylglycerol Biosynthesis TG(21:0/a-25:0/a-17:0) (SMP0035648, PW036550)

Organism: Homo sapiens
Category: Metabolic

Summary
A triglyceride (TG, triacylglycerol, TAG, or triacylglyceride) is an ester derived from glycerol and three fatty acids. Triglycerides are the main constituents of body fat in humans and other animals, as well as vegetable fat. They are also present in the blood to enable the bidirectional transference of adipose fat and blood glucose from the liver, and are a major component of human skin oils. (Wikipedia) De novo biosynthesis of triglycerides is also known as the phosphatidic acid pathway, and it is mainly associated with the liver and adipose tissue. All membrane-localized enzymes are coloured dark green in the image. First, dihydroxyacetone phosphate (or glycerone phosphate) from glycolysis is used by the cytosolic enzyme glycerol-3-phosphate dehydrogenase [NAD(+)] to synthesize sn-glycerol 3-phosphate. Second, the mitochondrial outer membrane enzyme glycerol-3-phosphate acyltransferase esterifies an acyl-group to the sn-1 position of sn-glycerol 3-phosphate to form 1-acyl-sn-glycerol 3-phosphate (lysophosphatidic acid or LPA). The next three steps are localized to the endoplasmic reticulum membrane. The enzyme 1-acyl-sn-glycerol-3-phosphate acyltransferase converts LPA into phosphatidic acid (1,2-diacyl-sn-glycerol 3-phosphate) by esterifying an acyl-group to the sn-2 position of the glycerol backbone. Next, magnesium-dependent phosphatidate phosphatase catalyzes the conversion of phosphatidic acid into diacylglycerol. Last, the enzyme diacylglycerol O-acyltransferase synthesizes triacylglycerol from diacylglycerol and a fatty acyl-CoA.

Reactions
1. NADH + Dihydroxyacetone phosphate + Hydrogen Ion => NAD + Glycerol 3-phosphate; catalysed by Glycerol-3-phosphate dehydrogenase [NAD(+)], cytoplasmic (GPD1)
2. Heneicosanoyl-CoA + Glycerol 3-phosphate => Coenzyme A + LPA(21:0/0:0); catalysed by Glycerol-3-phosphate acyltransferase 1, mitochondrial (GPAM)
3. LPA(21:0/0:0) + Anteisopentacosanoyl-CoA => Coenzyme A + PA(21:0/a-25:0); catalysed by 1-acyl-sn-glycerol-3-phosphate acyltransferase alpha (AGPAT1)
4. Water + PA(21:0/a-25:0) => DG(21:0/a-25:0/0:0) + Phosphate; catalysed by Phosphatidate phosphatase LPIN1 (LPIN1)
5. Anteisoheptadecanoyl-CoA + DG(21:0/a-25:0/0:0) => Coenzyme A + TG(21:0/a-25:0/a-17:0); catalysed by Diacylglycerol O-acyltransferase 1 (DGAT1)

Linked pathways
Glycolysis via Dihydroxyacetone phosphate

Proteins
Glycerol-3-phosphate acyltransferase 1, mitochondrial (GPAM, Q9HCL2); Glycerol-3-phosphate dehydrogenase [NAD(+)], cytoplasmic (GPD1, P21695); 1-acyl-sn-glycerol-3-phosphate acyltransferase alpha (AGPAT1, Q99943); Diacylglycerol O-acyltransferase 1 (DGAT1, O75907); Phosphatidate phosphatase LPIN1 (LPIN1, Q14693)

Metabolites
Anteisoheptadecanoyl-CoA; Anteisopentacosanoyl-CoA; Coenzyme A; DG(21:0/a-25:0/0:0); Dihydroxyacetone phosphate; Glycerol 3-phosphate; Heneicosanoyl-CoA; Hydrogen Ion; LPA(21:0/0:0); NAD; NADH; PA(21:0/a-25:0); Phosphate; TG(21:0/a-25:0/a-17:0); Water

References
PMID 18238778, PMID 21873652, PMID 16214399, PMID 8944226, PMID 24549054, PMID 7772607, PMID 14702039, PMID 17974005